AGORA2 Salmonella enterica subsp enterica serovar Bareilly str 06 0784: CoA synthesis
Organism: Salmonella enterica subsp enterica serovar Bareilly str 06 0784
13 reactions and 12 genes.

1. ATP:Pantothenate 4-Phosphotransferase (r0578), EC 2.7.1.33
   ATP + pantetheine <-> ADP + H+ + Pantetheine 4-phosphate  (cytosol)
   Genes: 1212554.4.4671_7.peg

2. Phosphopantetheine Adenylyltransferase (Ec 2.7.7.3) (PTPAT)
   ATP + H+ + Pantetheine 4-phosphate -> Dephospho-CoA + Diphosphate  (cytosol)
   Genes: 1212554.4.3457_15.peg

3. Dephospho Coenzyme A Kinase (DPCOAK), EC 2.7.1.24
   ATP + Dephospho-CoA -> ADP + CoA + H+  (cytosol)
   Genes: 1212554.4.1235_12.peg

4. 2 dehydropantoate formaldehyde lyase 3 methyl 2 oxobutanoate forming (2DHPL)
   2-Dehydropantoate <-> 3-methyl-2-oxobutanoate + formaldehyde  (cytosol)
   Genes: B386_RS0120425

5. 3-methyl-2-oxobutanoate hydroxymethyltransferase (MOHMT), EC 2.1.2.11
   3-methyl-2-oxobutanoate + H2O + 5,10-Methylenetetrahydrofolate -> 2-Dehydropantoate + 5,6,7,8-Tetrahydrofolate  (cytosol)
   Genes: 1212554.4.1184.peg

6. 2-dehydropantoate 2-reductase (DPR), EC 1.1.1.169
   2-Dehydropantoate + H+ + NADPH -> NADP+ + (R)-Pantoate  (cytosol)
   Genes: 1212554.4.3959.peg or 1212554.4.414.peg

7. pantothenate synthase (PANTS), EC 6.3.2.1
   beta-alanine + ATP + (R)-Pantoate -> AMP + H+ + (R)-Pantothenate + Diphosphate  (cytosol)
   Genes: 1212554.4.1185.peg

8. Pantothenate Kinase (PNTK), EC 2.7.1.33
   ATP + (R)-Pantothenate -> D-4-Phosphopantothenate + ADP + H+  (cytosol)
   Genes: 1212554.4.4671_7.peg

9. Phosphopantothenate-Cysteine Ligase (PPNCL3), EC 6.3.2.-, 6.3.2.5
   D-4-Phosphopantothenate + ATP + L-cysteine -> N-((R)-4-Phosphopantothenoyl)-L-cysteine + AMP + H+ + Diphosphate  (cytosol)
   Genes: B386_RS0116790

10. Phosphopantothenoylcysteine Decarboxylase (PPCDC), EC 4.1.1.36
   N-((R)-4-Phosphopantothenoyl)-L-cysteine + H+ -> CO2 + Pantetheine 4-phosphate  (cytosol)
   Genes: 1212554.4.3462.peg

11. (R)-4-Phosphopantothenate:L-Cysteine Ligase Ec:6.3.2.5 (r0671)
   D-4-Phosphopantothenate + CTP + L-cysteine -> N-((R)-4-Phosphopantothenoyl)-L-cysteine + CMP + H+ + Diphosphate  (cytosol)
   Genes: 1212554.4.3462.peg

12. acyl-carrier protein synthase (ACPS1), EC 2.7.8.7
   apoprotein + CoA -> acyl carrier protein + H+ + adenosine 3,5-bismonophosphate(4-)  (cytosol)
   Genes: B386_RS0119250

13. [acyl-carrier-protein] phosphodiesterase (ACPpds), EC 3.1.4.14
   acyl carrier protein + H2O -> apoprotein + H+ + Pantetheine 4-phosphate  (cytosol)
   Genes: B386_RS0102165